One subsystem of AGORA2 Escherichia coli B799, a genome-scale metabolic model of Escherichia coli B799, version 2.01: 1156 reactions (part 2 of 6).

reaction | equation | compartment | EC | gene rule | PMID
L-alanyl-L-glutamine diffusion extracellular to periplasm | L-alanyl-L-glutamine [extracellular space] <-> L-alanyl-L-glutamine [periplasm] | several | - | - | -
L-alanyl-L-glutamine transport via ABC system, periplasmatic | L-alanyl-L-glutamine [periplasm] + ATP [cytosol] + Water [cytosol] -> ADP [cytosol] + L-alanyl-L-glutamine [cytosol] + proton [cytosol] + hydrogenphosphate [cytosol] | several | - | - | -
L-alanyl-L-glutamate diffusion extracellular to periplasm | L-alanyl-L-glutamate [extracellular space] <-> L-alanyl-L-glutamate [periplasm] | several | - | - | -
L-alanyl-L-glutamate transport via ABC system, periplasmatic | L-alanyl-L-glutamate [periplasm] + ATP [cytosol] + Water [cytosol] -> ADP [cytosol] + L-alanyl-L-glutamate [cytosol] + proton [cytosol] + hydrogenphosphate [cytosol] | several | - | - | -
L-alanylglycine diffusion extracellular to periplasm | L-alanylglycine [extracellular space] <-> L-alanylglycine [periplasm] | several | - | - | -
L-alanylglycine transport via ABC system, periplasmatic | L-alanylglycine [periplasm] + ATP [cytosol] + Water [cytosol] -> ADP [cytosol] + L-alanylglycine [cytosol] + proton [cytosol] + hydrogenphosphate [cytosol] | several | - | - | -
L-alanyl-L-histidine diffusion extracellular to periplasm | L-alanyl-L-histidine [extracellular space] <-> L-alanyl-L-histidine [periplasm] | several | - | - | -
L-alanyl-L-histidine transport via ABC system, periplasmatic | L-alanyl-L-histidine [periplasm] + ATP [cytosol] + Water [cytosol] -> ADP [cytosol] + L-alanyl-L-histidine [cytosol] + proton [cytosol] + hydrogenphosphate [cytosol] | several | - | - | -
L-alanyl-L-leucine diffusion extracellular to periplasm | L-alanyl-L-leucine [extracellular space] <-> L-alanyl-L-leucine [periplasm] | several | - | - | -
L-alanyl-L-leucine transport via ABC system, periplasmatic | L-alanyl-L-leucine [periplasm] + ATP [cytosol] + Water [cytosol] -> ADP [cytosol] + L-alanyl-L-leucine [cytosol] + proton [cytosol] + hydrogenphosphate [cytosol] | several | - | - | -
L-alanyl-L-threonine diffusion extracellular to periplasm | L-alanyl-L-threonine [extracellular space] <-> L-alanyl-L-threonine [periplasm] | several | - | - | -
L-alanyl-L-threonine transport via ABC system, periplasmatic | L-alanyl-L-threonine [periplasm] + ATP [cytosol] + Water [cytosol] -> ADP [cytosol] + L-alanyl-L-threonine [cytosol] + proton [cytosol] + hydrogenphosphate [cytosol] | several | - | - | -
D-alanine diffusion extracellular to periplasm | D-alanine [extracellular space] <-> D-alanine [periplasm] | several | - | - | -
D-Alanine Transport via Proton Symport, periplasmatic | D-alanine [periplasm] + proton [periplasm] <-> D-alanine [cytosol] + proton [cytosol] | several | - | - | -
L-alanine diffusion extracellular to periplasm | L-alanine [extracellular space] <-> L-alanine [periplasm] | several | - | - | -
Transport of Alanine via Pat4, periplasmatic | L-alanine [periplasm] <-> L-alanine [cytosol] | several | - | - | -
L-alanine transport in via proton symport, periplasmatic | L-alanine [periplasm] + proton [periplasm] -> L-alanine [cytosol] + proton [cytosol] | several | - | - | -
Allantoin diffusion extracellular to periplasm | Allantoin [extracellular space] <-> Allantoin [periplasm] | several | - | - | -
Allatoin transport in via proton symport, periplasmatic | Allantoin [periplasm] + proton [periplasm] <-> Allantoin [cytosol] + proton [cytosol] | several | - | - | -
4-Hydroxyalprazolam Glucuronide diffusion extracellular to periplasm | 4-Hydroxyalprazolam Glucuronide [extracellular space] <-> 4-Hydroxyalprazolam Glucuronide [periplasm] | several | - | - | -
Glucuronate transport in via proton symport 4-Hydroxyalprazolam Glucuronide, periplasmatic | 4-Hydroxyalprazolam Glucuronide [periplasm] + proton [periplasm] -> 4-Hydroxyalprazolam Glucuronide [cytosol] + proton [cytosol] | several | - | - | -
beta-glucuronidase reaction product export 4-Hydroxyalprazolam, periplasmatic | 4-Hydroxyalprazolam [cytosol] -> 4-Hydroxyalprazolam [periplasm] | several | - | - | -
4-Hydroxyalprazolam diffusion extracellular to periplasm | 4-Hydroxyalprazolam [extracellular space] <-> 4-Hydroxyalprazolam [periplasm] | several | - | - | -
Alpha-Hydroxyalprazolam Glucuronide diffusion extracellular to periplasm | Alpha-Hydroxyalprazolam Glucuronide [extracellular space] <-> Alpha-Hydroxyalprazolam Glucuronide [periplasm] | several | - | - | -
Glucuronate transport in via proton symport Alpha-Hydroxyalprazolam Glucuronide, periplasmatic | Alpha-Hydroxyalprazolam Glucuronide [periplasm] + proton [periplasm] -> Alpha-Hydroxyalprazolam Glucuronide [cytosol] + proton [cytosol] | several | - | - | -
beta-glucuronidase reaction product export Alpha-Hydroxyalprazolam, periplasmatic | Alpha-Hydroxyalprazolam [cytosol] -> Alpha-Hydroxyalprazolam [periplasm] | several | - | - | -
Alpha-Hydroxyalprazolam diffusion extracellular to periplasm | Alpha-Hydroxyalprazolam [extracellular space] <-> Alpha-Hydroxyalprazolam [periplasm] | several | - | - | -
Desmethylalfentanil Glucuronide (AM14 Glucuronide) diffusion extracellular to periplasm | Desmethylalfentanil Glucuronide (AM14 Glucuronide) [extracellular space] <-> Desmethylalfentanil Glucuronide (AM14 Glucuronide) [periplasm] | several | - | - | -
Glucuronate transport in via proton symport Desmethylalfentanil Glucuronide (AM14 Glucuronide), periplasmatic | Desmethylalfentanil Glucuronide (AM14 Glucuronide) [periplasm] + proton [periplasm] -> Desmethylalfentanil Glucuronide (AM14 Glucuronide) [cytosol] + proton [cytosol] | several | - | - | -
beta-glucuronidase reaction product export Desmethylalfentanil (AM14), periplasmatic | Desmethylalfentanil (AM14) [cytosol] -> Desmethylalfentanil (AM14) [periplasm] | several | - | - | -
Desmethylalfentanil (AM14) diffusion extracellular to periplasm | Desmethylalfentanil (AM14) [extracellular space] <-> Desmethylalfentanil (AM14) [periplasm] | several | - | - | -
beta-glucuronidase reaction product export AM1c (cyclosporine), periplasmatic | AM1c (cyclosporine) [cytosol] -> AM1c (cyclosporine) [periplasm] | several | - | - | -
AM1c (cyclosporine) diffusion extracellular to periplasm | AM1c (cyclosporine) [extracellular space] <-> AM1c (cyclosporine) [periplasm] | several | - | - | -
AM1c-glucuronide (cyclosporine) diffusion extracellular to periplasm | AM1c-glucuronide (cyclosporine) [extracellular space] <-> AM1c-glucuronide (cyclosporine) [periplasm] | several | - | - | -
Glucuronate transport in via proton symport AM1c-glucuronide (cyclosporine), periplasmatic | AM1c-glucuronide (cyclosporine) [periplasm] + proton [periplasm] -> AM1c-glucuronide (cyclosporine) [cytosol] + proton [cytosol] | several | - | - | -
N-(4-Hydroxyphenyl)Propanamide Glucuronide (AM5 Glucuronide) diffusion extracellular to periplasm | N-(4-Hydroxyphenyl)Propanamide Glucuronide (AM5 Glucuronide) [extracellular space] <-> N-(4-Hydroxyphenyl)Propanamide Glucuronide (AM5 Glucuronide) [periplasm] | several | - | - | -
Glucuronate transport in via proton symport N-(4-Hydroxyphenyl)Propanamide Glucuronide (AM5 Glucuronide), periplasmatic | N-(4-Hydroxyphenyl)Propanamide Glucuronide (AM5 Glucuronide) [periplasm] + proton [periplasm] -> N-(4-Hydroxyphenyl)Propanamide Glucuronide (AM5 Glucuronide) [cytosol] + proton [cytosol] | several | - | - | -
beta-glucuronidase reaction product export N-(4-Hydroxyphenyl)Propanamide (AM5), periplasmatic | N-(4-Hydroxyphenyl)Propanamide (AM5) [cytosol] -> N-(4-Hydroxyphenyl)Propanamide (AM5) [periplasm] | several | - | - | -
N-(4-Hydroxyphenyl)Propanamide (AM5) diffusion extracellular to periplasm | N-(4-Hydroxyphenyl)Propanamide (AM5) [extracellular space] <-> N-(4-Hydroxyphenyl)Propanamide (AM5) [periplasm] | several | - | - | -
Desmethylnoralfentanil Glucuronide (AM6 Glucuronide) diffusion extracellular to periplasm | Desmethylnoralfentanil Glucuronide (AM6 Glucuronide) [extracellular space] <-> Desmethylnoralfentanil Glucuronide (AM6 Glucuronide) [periplasm] | several | - | - | -
Glucuronate transport in via proton symport Desmethylnoralfentanil Glucuronide (AM6 Glucuronide), periplasmatic | Desmethylnoralfentanil Glucuronide (AM6 Glucuronide) [periplasm] + proton [periplasm] -> Desmethylnoralfentanil Glucuronide (AM6 Glucuronide) [cytosol] + proton [cytosol] | several | - | - | -
beta-glucuronidase reaction product export Desmethylnoralfentanil (AM6), periplasmatic | Desmethylnoralfentanil (AM6) [cytosol] -> Desmethylnoralfentanil (AM6) [periplasm] | several | - | - | -
Desmethylnoralfentanil (AM6) diffusion extracellular to periplasm | Desmethylnoralfentanil (AM6) [extracellular space] <-> Desmethylnoralfentanil (AM6) [periplasm] | several | - | - | -
Carboxylamiodarone Glucuronide (M19) diffusion extracellular to periplasm | Carboxylamiodarone Glucuronide (M19) [extracellular space] <-> Carboxylamiodarone Glucuronide (M19) [periplasm] | several | - | - | -
Glucuronate transport in via proton symport Carboxylamiodarone Glucuronide (M19), periplasmatic | Carboxylamiodarone Glucuronide (M19) [periplasm] + proton [periplasm] -> Carboxylamiodarone Glucuronide (M19) [cytosol] + proton [cytosol] | several | - | - | -
beta-glucuronidase reaction product export Carboxylamiodarone (M12), periplasmatic | Carboxylamiodarone (M12) [cytosol] -> Carboxylamiodarone (M12) [periplasm] | several | - | - | -
Carboxylamiodarone (M12) diffusion extracellular to periplasm | Carboxylamiodarone (M12) [extracellular space] <-> Carboxylamiodarone (M12) [periplasm] | several | - | - | -
Amiodarone Glucuronide (M16) diffusion extracellular to periplasm | Amiodarone Glucuronide (M16) [extracellular space] <-> Amiodarone Glucuronide (M16) [periplasm] | several | - | - | -
Glucuronate transport in via proton symport Amiodarone Glucuronide (M16), periplasmatic | Amiodarone Glucuronide (M16) [periplasm] + proton [periplasm] -> Amiodarone Glucuronide (M16) [cytosol] + proton [cytosol] | several | - | - | -
beta-glucuronidase reaction product export Amiodarone, periplasmatic | Amiodarone [cytosol] -> Amiodarone [periplasm] | several | - | - | -
Amiodarone diffusion extracellular to periplasm | Amiodarone [extracellular space] <-> Amiodarone [periplasm] | several | - | - | -
Amantadine M6 Glucuronide diffusion extracellular to periplasm | Amantadine M6 Glucuronide [extracellular space] <-> Amantadine M6 Glucuronide [periplasm] | several | - | - | -
Glucuronate transport in via proton symport Amantadine M6 Glucuronide, periplasmatic | Amantadine M6 Glucuronide [periplasm] + proton [periplasm] -> Amantadine M6 Glucuronide [cytosol] + proton [cytosol] | several | - | - | -
beta-glucuronidase reaction product export Oxidation Product Of M3 M6, periplasmatic | Oxidation Product Of M3 M6 [cytosol] -> Oxidation Product Of M3 M6 [periplasm] | several | - | - | -
Oxidation Product Of M3 M6 diffusion extracellular to periplasm | Oxidation Product Of M3 M6 [extracellular space] <-> Oxidation Product Of M3 M6 [periplasm] | several | - | - | -
4-Aminobenzoylglycine Glucuronide diffusion extracellular to periplasm | 4-Aminobenzoylglycine Glucuronide [extracellular space] <-> 4-Aminobenzoylglycine Glucuronide [periplasm] | several | - | - | -
Glucuronate transport in via proton symport 4-Aminobenzoylglycine Glucuronide, periplasmatic | 4-Aminobenzoylglycine Glucuronide [periplasm] + proton [periplasm] -> 4-Aminobenzoylglycine Glucuronide [cytosol] + proton [cytosol] | several | - | - | -
beta-glucuronidase reaction product export 4-Aminobenzoylglycine, periplasmatic | 4-Aminobenzoylglycine [cytosol] -> 4-Aminobenzoylglycine [periplasm] | several | - | - | -
4-Aminobenzoylglycine diffusion extracellular to periplasm | 4-Aminobenzoylglycine [extracellular space] <-> 4-Aminobenzoylglycine [periplasm] | several | - | - | -
7-Amino Nitrozepam diffusion extracellular to periplasm | 7-Amino Nitrozepam [extracellular space] <-> 7-Amino Nitrozepam [periplasm] | several | - | - | -
L-arabinose diffusion extracellular to periplasm | L-arabinose [extracellular space] <-> L-arabinose [periplasm] | several | - | - | -
L-arabinose transport via ABC system, periplasmatic | L-arabinose [periplasm] + ATP [cytosol] + Water [cytosol] -> ADP [cytosol] + L-arabinose [cytosol] + proton [cytosol] + hydrogenphosphate [cytosol] | several | 3.6.3.17 | - | -
L-arabinose transport via proton symport, periplasmatic | L-arabinose [periplasm] + proton [periplasm] <-> L-arabinose [cytosol] + proton [cytosol] | several | - | - | -
Arbutin diffusion extracellular to periplasm | Arbutin [extracellular space] <-> Arbutin [periplasm] | several | - | - | -
arbutin transport via PEP:Pyr PTS, periplasmatic | Arbutin [periplasm] + Phosphoenolpyruvate [cytosol] -> Arbutin 6-phosphate [cytosol] + Pyruvate [cytosol] | several | - | - | -
L-arginine diffusion extracellular to periplasm | L-arginine [extracellular space] <-> L-arginine [periplasm] | several | - | - | -
Y+Lat2 Utilized Transport, periplasmatic | L-arginine [periplasm] + Ornithine [cytosol] <-> L-arginine [cytosol] + Ornithine [periplasm] | several | - | - | -
ornithine transport via ABC system, periplasmatic | ATP [cytosol] + Water [cytosol] + Ornithine [periplasm] -> ADP [cytosol] + proton [cytosol] + Ornithine [cytosol] + hydrogenphosphate [cytosol] | several | 3.6.3.21 | - | -
putrescine/ornithine antiporter, periplasmatic | Ornithine [cytosol] + Putrescine [periplasm] <-> Ornithine [periplasm] + Putrescine [cytosol] | several | - | - | -
Ornithine diffusion extracellular to periplasm | Ornithine [extracellular space] <-> Ornithine [periplasm] | several | - | - | -
putrescine excretion (cytosol to extracellular), periplasmatic | Putrescine [cytosol] -> Putrescine [periplasm] | several | - | - | -
Putrescine-ABC transport, periplasmatic | ATP [cytosol] + Water [cytosol] + Putrescine [periplasm] -> ADP [cytosol] + proton [cytosol] + hydrogenphosphate [cytosol] + Putrescine [cytosol] | several | 3.6.3.31 | - | -
putrescine transport in via proton symport, periplasmatic | proton [periplasm] + Putrescine [periplasm] -> proton [cytosol] + Putrescine [cytosol] | several | - | - | -
Putrescine diffusion extracellular to periplasm | Putrescine [extracellular space] <-> Putrescine [periplasm] | several | - | - | -
L-asparagine diffusion extracellular to periplasm | L-asparagine [extracellular space] <-> L-asparagine [periplasm] | several | - | - | -
L-asparagine reversible transport via proton symport, periplasmatic | L-asparagine [periplasm] + proton [periplasm] <-> L-asparagine [cytosol] + proton [cytosol] | several | - | - | -
arsenite diffusion extracellular to periplasm | arsenite [extracellular space] <-> arsenite [periplasm] | several | - | - | -
arsenite transport via diffusion, periplasmatic | arsenite [periplasm] <-> arsenite [cytosol] | several | - | - | -
arsenate diffusion extracellular to periplasm | arsenate [extracellular space] <-> arsenate [periplasm] | several | - | - | -
Arsenate transport via permease, periplasmatic | arsenate [periplasm] <-> arsenate [cytosol] | several | - | - | -
L-aspartate diffusion extracellular to periplasm | L-aspartate [extracellular space] <-> L-aspartate [periplasm] | several | - | - | -
L-aspartate transport via ABC system, periplasmatic | L-aspartate [periplasm] + ATP [cytosol] + Water [cytosol] -> ADP [cytosol] + L-aspartate [cytosol] + proton [cytosol] + hydrogenphosphate [cytosol] | several | 3.6.3.21 | - | -
Aspartate transport via proton symport (2 H) irreversible, periplasmatic | L-aspartate [periplasm] + 2 proton [periplasm] -> L-aspartate [cytosol] + 2 proton [cytosol] | several | - | - | -
L-asparate transport via proton symport (3 H), periplasmatic | L-aspartate [periplasm] + 3 proton [periplasm] -> L-aspartate [cytosol] + 3 proton [cytosol] | several | - | - | -
beta-glucuronidase reaction product export atorvastatin-acid, periplasmatic | atorvastatin-acid [cytosol] -> atorvastatin-acid [periplasm] | several | - | - | -
atorvastatin-acid diffusion extracellular to periplasm | atorvastatin-acid [extracellular space] <-> atorvastatin-acid [periplasm] | several | - | - | -
atorvastatin-acyl-glucuronide / G2 diffusion extracellular to periplasm | atorvastatin-acyl-glucuronide / G2 [extracellular space] <-> atorvastatin-acyl-glucuronide / G2 [periplasm] | several | - | - | -
Glucuronate transport in via proton symport atorvastatin-acyl-glucuronide / G2, periplasmatic | atorvastatin-acyl-glucuronide / G2 [periplasm] + proton [periplasm] -> atorvastatin-acyl-glucuronide / G2 [cytosol] + proton [cytosol] | several | - | - | -
atorvastatin-ether-glucuronide -G1 diffusion extracellular to periplasm | atorvastatin-ether-glucuronide -G1 [extracellular space] <-> atorvastatin-ether-glucuronide -G1 [periplasm] | several | - | - | -
Glucuronate transport in via proton symport atorvastatin-ether-glucuronide -G1, periplasmatic | atorvastatin-ether-glucuronide -G1 [periplasm] + proton [periplasm] -> atorvastatin-ether-glucuronide -G1 [cytosol] + proton [cytosol] | several | - | - | -
atorvastatin-lactone-ether-glucuronide / G3 diffusion extracellular to periplasm | atorvastatin-lactone-ether-glucuronide / G3 [extracellular space] <-> atorvastatin-lactone-ether-glucuronide / G3 [periplasm] | several | - | - | -
Glucuronate transport in via proton symport atorvastatin-lactone-ether-glucuronide / G3, periplasmatic | atorvastatin-lactone-ether-glucuronide / G3 [periplasm] + proton [periplasm] -> atorvastatin-lactone-ether-glucuronide / G3 [cytosol] + proton [cytosol] | several | - | - | -
beta-glucuronidase reaction product export atorvastatin-lactone, periplasmatic | atorvastatin-lactone [cytosol] -> atorvastatin-lactone [periplasm] | several | - | - | -
atorvastatin-lactone diffusion extracellular to periplasm | atorvastatin-lactone [extracellular space] <-> atorvastatin-lactone [periplasm] | several | - | - | -
Bis-(P-Hydroxy-Phenyl)-Pyridyl-2-Methane Glucuronide diffusion extracellular to periplasm | Bis-(P-Hydroxy-Phenyl)-Pyridyl-2-Methane Glucuronide [extracellular space] <-> Bis-(P-Hydroxy-Phenyl)-Pyridyl-2-Methane Glucuronide [periplasm] | several | - | - | -
Glucuronate transport in via proton symport Bis-(P-Hydroxy-Phenyl)-Pyridyl-2-Methane Glucuronide, periplasmatic | Bis-(P-Hydroxy-Phenyl)-Pyridyl-2-Methane Glucuronide [periplasm] + proton [periplasm] -> Bis-(P-Hydroxy-Phenyl)-Pyridyl-2-Methane Glucuronide [cytosol] + proton [cytosol] | several | - | - | -
beta-glucuronidase reaction product export (Bis-(P-Hydroxyphenyl)-Pyridyl-2-Methane, periplasmatic | (Bis-(P-Hydroxyphenyl)-Pyridyl-2-Methane [cytosol] -> (Bis-(P-Hydroxyphenyl)-Pyridyl-2-Methane [periplasm] | several | - | - | -
(Bis-(P-Hydroxyphenyl)-Pyridyl-2-Methane diffusion extracellular to periplasm | (Bis-(P-Hydroxyphenyl)-Pyridyl-2-Methane [extracellular space] <-> (Bis-(P-Hydroxyphenyl)-Pyridyl-2-Methane [periplasm] | several | - | - | -
beta-glucuronidase reaction product export BILR 355, periplasmatic | BILR 355 [cytosol] -> BILR 355 [periplasm] | several | - | - | -
BILR 355 diffusion extracellular to periplasm | BILR 355 [extracellular space] <-> BILR 355 [periplasm] | several | - | - | -
BILR M10 diffusion extracellular to periplasm | BILR M10 [extracellular space] <-> BILR M10 [periplasm] | several | - | - | -
Glucuronate transport in via proton symport BILR M10, periplasmatic | BILR M10 [periplasm] + proton [periplasm] -> BILR M10 [cytosol] + proton [cytosol] | several | - | - | -
BILR M12 diffusion extracellular to periplasm | BILR M12 [extracellular space] <-> BILR M12 [periplasm] | several | - | - | -
Glucuronate transport in via proton symport BILR M12, periplasmatic | BILR M12 [periplasm] + proton [periplasm] -> BILR M12 [cytosol] + proton [cytosol] | several | - | - | -
beta-glucuronidase reaction product export BILR M14, periplasmatic | BILR M14 [cytosol] -> BILR M14 [periplasm] | several | - | - | -
BILR M14 diffusion extracellular to periplasm | BILR M14 [extracellular space] <-> BILR M14 [periplasm] | several | - | - | -
BILR M15 diffusion extracellular to periplasm | BILR M15 [extracellular space] <-> BILR M15 [periplasm] | several | - | - | -
Glucuronate transport in via proton symport BILR M15, periplasmatic | BILR M15 [periplasm] + proton [periplasm] -> BILR M15 [cytosol] + proton [cytosol] | several | - | - | -
BILR M16 diffusion extracellular to periplasm | BILR M16 [extracellular space] <-> BILR M16 [periplasm] | several | - | - | -
Glucuronate transport in via proton symport BILR M16, periplasmatic | BILR M16 [periplasm] + proton [periplasm] -> BILR M16 [cytosol] + proton [cytosol] | several | - | - | -
beta-glucuronidase reaction product export BILR M7, periplasmatic | BILR M7 [cytosol] -> BILR M7 [periplasm] | several | - | - | -
BILR M7 diffusion extracellular to periplasm | BILR M7 [extracellular space] <-> BILR M7 [periplasm] | several | - | - | -
Bosentan Glucuronide diffusion extracellular to periplasm | Bosentan Glucuronide [extracellular space] <-> Bosentan Glucuronide [periplasm] | several | - | - | -
Glucuronate transport in via proton symport Bosentan Glucuronide, periplasmatic | Bosentan Glucuronide [periplasm] + proton [periplasm] -> Bosentan Glucuronide [cytosol] + proton [cytosol] | several | - | - | -
beta-glucuronidase reaction product export Bosentan, periplasmatic | Bosentan [cytosol] -> Bosentan [periplasm] | several | - | - | -
Bosentan diffusion extracellular to periplasm | Bosentan [extracellular space] <-> Bosentan [periplasm] | several | - | - | -
Biotin diffusion extracellular to periplasm | Biotin [extracellular space] <-> Biotin [periplasm] | several | - | - | -
Biotin uptake via permease (reversible), periplasmatic | Biotin [periplasm] <-> Biotin [cytosol] | several | - | - | -
butanesulfonate diffusion extracellular to periplasm | butanesulfonate [extracellular space] <-> butanesulfonate [periplasm] | several | - | - | -
butanesulfonate transport via ABC system, periplasmatic | ATP [cytosol] + butanesulfonate [periplasm] + Water [cytosol] -> ADP [cytosol] + butanesulfonate [cytosol] + proton [cytosol] + hydrogenphosphate [cytosol] | several | - | - | -
Benzamide transport via proton symport, periplasm | Benzamide [periplasm] + proton [periplasm] <-> Benzamide [cytosol] + proton [cytosol] | several | - | - | -
Benzoic Acid Glucuronide diffusion extracellular to periplasm | Benzoic Acid Glucuronide [extracellular space] <-> Benzoic Acid Glucuronide [periplasm] | several | - | - | -
Glucuronate transport in via proton symport Benzoic Acid Glucuronide, periplasmatic | Benzoic Acid Glucuronide [periplasm] + proton [periplasm] -> Benzoic Acid Glucuronide [cytosol] + proton [cytosol] | several | - | - | -
beta-glucuronidase reaction product export Benzoate, periplasmatic | benzoate [cytosol] -> benzoate [periplasm] | several | - | - | -
benzoate diffusion extracellular to periplasm | benzoate [extracellular space] <-> benzoate [periplasm] | several | - | - | -
chenodeoxycholate diffusion extracellular to periplasm | chenodeoxycholate [extracellular space] <-> chenodeoxycholate [periplasm] | several | - | - | -
Bile acid transport, chenodeoxycholate, periplasmatic | chenodeoxycholate [periplasm] + proton [periplasm] <-> chenodeoxycholate [cytosol] + proton [cytosol] | several | - | - | -
calcium(2+) diffusion extracellular to periplasm | calcium(2+) [extracellular space] <-> calcium(2+) [periplasm] | several | 3.6.3.8 | - | -
Calcium transport via proton antiport, irreversible, periplasmatic | calcium(2+) [periplasm] + proton [cytosol] -> calcium(2+) [cytosol] + proton [periplasm] | several | - | - | -
S-carboxy ibuprofen glucuronide diffusion extracellular to periplasm | S-carboxy ibuprofen glucuronide [extracellular space] <-> S-carboxy ibuprofen glucuronide [periplasm] | several | - | - | -
Glucuronate transport in via proton symport (in),S-carboxy ibuprofen glucuronide, periplasmatic | S-carboxy ibuprofen glucuronide [periplasm] + proton [periplasm] -> S-carboxy ibuprofen glucuronide [cytosol] + proton [cytosol] | several | - | - | -
beta-glucuronidase reaction product export,S-carboxy ibuprofen, periplasmatic | S-carboxy ibuprofen [cytosol] -> S-carboxy ibuprofen [periplasm] | several | - | - | -
S-carboxy ibuprofen diffusion extracellular to periplasm | S-carboxy ibuprofen [extracellular space] <-> S-carboxy ibuprofen [periplasm] | several | - | - | -
Cob(I)alamin diffusion extracellular to periplasm | Cob(I)alamin [extracellular space] <-> Cob(I)alamin [periplasm] | several | - | - | -
Cob(1)alamin transport via ABC system, periplasmatic | ATP [cytosol] + Cob(I)alamin [periplasm] + Water [cytosol] -> ADP [cytosol] + Cob(I)alamin [cytosol] + proton [cytosol] + hydrogenphosphate [cytosol] | several | 3.6.3.33 | - | -
Cobalamin secretion, periplasmatic | Cob(I)alamin [cytosol] -> Cob(I)alamin [periplasm] | several | - | - | -
Cob(II)alamin diffusion extracellular to periplasm | Cob(II)alamin [extracellular space] <-> Cob(II)alamin [periplasm] | several | - | - | -
Cob(II)alamin transport via ABC system, periplasmatic | ATP [cytosol] + Cob(II)alamin [periplasm] + Water [cytosol] -> ADP [cytosol] + Cob(II)alamin [cytosol] + proton [cytosol] + hydrogenphosphate [cytosol] | several | - | - | -
Carbamazepine Glucuronide diffusion extracellular to periplasm | Carbamazepine Glucuronide [extracellular space] <-> Carbamazepine Glucuronide [periplasm] | several | - | - | -
Glucuronate transport in via proton symport Carbamazepine Glucuronide, periplasmatic | Carbamazepine Glucuronide [periplasm] + proton [periplasm] -> Carbamazepine Glucuronide [cytosol] + proton [cytosol] | several | - | - | -
beta-glucuronidase reaction product export Carbamazepine, periplasmatic | Carbamazepine [cytosol] -> Carbamazepine [periplasm] | several | - | - | -
Carbamazepine diffusion extracellular to periplasm | Carbamazepine [extracellular space] <-> Carbamazepine [periplasm] | several | - | - | -
cadmium transport out via ABC system, periplasmatic | ATP [cytosol] + Cadmium [cytosol] + Water [cytosol] -> ADP [cytosol] + Cadmium [periplasm] + proton [cytosol] + hydrogenphosphate [cytosol] | several | - | - | -
Cadmium diffusion extracellular to periplasm | Cadmium [extracellular space] <-> Cadmium [periplasm] | several | - | - | -
CD6168 Glucuronide diffusion extracellular to periplasm | CD6168 Glucuronide [extracellular space] <-> CD6168 Glucuronide [periplasm] | several | - | - | -
Glucuronate transport in via proton symport CD6168 Glucuronide, periplasmatic | CD6168 Glucuronide [periplasm] + proton [periplasm] -> CD6168 Glucuronide [cytosol] + proton [cytosol] | several | - | - | -
beta-glucuronidase reaction product export CD6168, periplasmatic | CD6168 [cytosol] -> CD6168 [periplasm] | several | - | - | -
CD6168 diffusion extracellular to periplasm | CD6168 [extracellular space] <-> CD6168 [periplasm] | several | - | - | -
cellobiose diffusion extracellular to periplasm | cellobiose [extracellular space] <-> cellobiose [periplasm] | several | - | - | -
cellobiose transport via PEPPyr PTS, periplasmatic | cellobiose [periplasm] + Phosphoenolpyruvate [cytosol] -> 6-Phospho-beta-D-glucosyl-(1,4)-D-glucose [cytosol] + Pyruvate [cytosol] | several | - | - | -
L-cysteinylglycine diffusion extracellular to periplasm | L-cysteinylglycine [extracellular space] <-> L-cysteinylglycine [periplasm] | several | - | - | -
L-cysteinylglycine transport via ABC system, periplasmatic | ATP [cytosol] + L-cysteinylglycine [periplasm] + Water [cytosol] -> ADP [cytosol] + L-cysteinylglycine [cytosol] + proton [cytosol] + hydrogenphosphate [cytosol] | several | - | - | -
Chloramphenicol 3-Glucuronide diffusion extracellular to periplasm | Chloramphenicol 3-Glucuronide [extracellular space] <-> Chloramphenicol 3-Glucuronide [periplasm] | several | - | - | -
Glucuronate transport in via proton symport Chloramphenicol 3-Glucuronide, periplasmatic | Chloramphenicol 3-Glucuronide [periplasm] + proton [periplasm] -> Chloramphenicol 3-Glucuronide [cytosol] + proton [cytosol] | several | - | - | -
beta-glucuronidase reaction product export Chloramphenicol, periplasmatic | Chloramphenicol [cytosol] -> Chloramphenicol [periplasm] | several | - | - | -
Chloramphenicol diffusion extracellular to periplasm | Chloramphenicol [extracellular space] <-> Chloramphenicol [periplasm] | several | - | - | -
Cholate diffusion extracellular to periplasm | Cholate [extracellular space] <-> Cholate [periplasm] | several | - | - | -
Bile acid transport, cholate, periplasmatic | Cholate [periplasm] + proton [periplasm] <-> Cholate [cytosol] + proton [cytosol] | several | - | - | -
Choline diffusion extracellular to periplasm | Choline [extracellular space] <-> Choline [periplasm] | several | - | - | -
choline transport via proton symport, reversible, periplasmatic | Choline [periplasm] + proton [periplasm] <-> Choline [cytosol] + proton [cytosol] | several | - | - | -
Citrate diffusion extracellular to periplasm | Citrate [extracellular space] <-> Citrate [periplasm] | several | - | - | -
Citrate transport via succinate antiport, periplasmatic | Citrate [periplasm] + Succinate [cytosol] <-> Citrate [cytosol] + Succinate [periplasm] | several | - | - | -
succinate transport via proton symport (2 H), periplasmatic | 2 proton [periplasm] + Succinate [periplasm] -> 2 proton [cytosol] + Succinate [cytosol] | several | - | - | -
Succinate transport via diffusion, periplasmatic | Succinate [cytosol] <-> Succinate [periplasm] | several | - | - | -
Succintate transport via proton symport (3 H), periplasmatic | 3 proton [periplasm] + Succinate [periplasm] -> 3 proton [cytosol] + Succinate [cytosol] | several | - | - | -
Succinate diffusion extracellular to periplasm | Succinate [extracellular space] <-> Succinate [periplasm] | several | - | - | -
Carboxycelecoxib Glucuronide diffusion extracellular to periplasm | Carboxycelecoxib Glucuronide [extracellular space] <-> Carboxycelecoxib Glucuronide [periplasm] | several | - | - | -
Glucuronate transport in via proton symport Carboxycelecoxib Glucuronide, periplasmatic | Carboxycelecoxib Glucuronide [periplasm] + proton [periplasm] -> Carboxycelecoxib Glucuronide [cytosol] + proton [cytosol] | several | - | - | -
beta-glucuronidase reaction product export Carboxycelecoxib, periplasmatic | Carboxycelecoxib [cytosol] -> Carboxycelecoxib [periplasm] | several | - | - | -
Carboxycelecoxib diffusion extracellular to periplasm | Carboxycelecoxib [extracellular space] <-> Carboxycelecoxib [periplasm] | several | - | - | -
Celecoxib Glucuronide diffusion extracellular to periplasm | Celecoxib Glucuronide [extracellular space] <-> Celecoxib Glucuronide [periplasm] | several | - | - | -
Glucuronate transport in via proton symport Celecoxib Glucuronide, periplasmatic | Celecoxib Glucuronide [periplasm] + proton [periplasm] -> Celecoxib Glucuronide [cytosol] + proton [cytosol] | several | - | - | -
beta-glucuronidase reaction product export Celecoxib, periplasmatic | Celecoxib [cytosol] -> Celecoxib [periplasm] | several | - | - | -
Celecoxib diffusion extracellular to periplasm | Celecoxib [extracellular space] <-> Celecoxib [periplasm] | several | - | - | -
beta-glucuronidase reaction product export Clopidogrel Carboxylic Acid, periplasmatic | Clopidogrel Carboxylic Acid [cytosol] -> Clopidogrel Carboxylic Acid [periplasm] | several | - | - | -
Clopidogrel Carboxylic Acid diffusion extracellular to periplasm | Clopidogrel Carboxylic Acid [extracellular space] <-> Clopidogrel Carboxylic Acid [periplasm] | several | - | - | -
Clopidogrel Acyl-Beta-D-Glucuronide diffusion extracellular to periplasm | Clopidogrel Acyl-Beta-D-Glucuronide [extracellular space] <-> Clopidogrel Acyl-Beta-D-Glucuronide [periplasm] | several | - | - | -
Glucuronate transport in via proton symport Clopidogrel Acyl-Beta-D-Glucuronide, periplasmatic | Clopidogrel Acyl-Beta-D-Glucuronide [periplasm] + proton [periplasm] -> Clopidogrel Acyl-Beta-D-Glucuronide [cytosol] + proton [cytosol] | several | - | - | -
Chloride diffusion extracellular to periplasm | Chloride [extracellular space] <-> Chloride [periplasm] | several | - | - | -
Major Facilitator(MFS) TCDB:2.A.1.14.6, periplasmatic | Chloride [periplasm] <-> Chloride [cytosol] | several | - | - | -
carbon dioxide diffusion extracellular to periplasm | Carbon dioxide [extracellular space] <-> Carbon dioxide [periplasm] | several | - | - | -
CO2 Transporter via Diffusion, periplasmatic | Carbon dioxide [periplasm] <-> Carbon dioxide [cytosol] | several | - | - | -
Co2+ diffusion extracellular to periplasm | Co2+ [extracellular space] <-> Co2+ [periplasm] | several | - | - | -
cobalt transport in/out via permease (no H+), periplasmatic | Co2+ [cytosol] <-> Co2+ [periplasm] | several | - | - | -
L-Carnitine diffusion extracellular to periplasm | L-Carnitine [extracellular space] <-> L-Carnitine [periplasm] | several | - | - | -
Carnitine/butyrobetaine antiporter, periplasmatic | L-Carnitine [periplasm] + gamma-butyrobetaine [cytosol] <-> L-Carnitine [cytosol] + gamma-butyrobetaine [periplasm] | several | - | - | -
gamma-butyrobetaine diffusion extracellular to periplasm | gamma-butyrobetaine [extracellular space] <-> gamma-butyrobetaine [periplasm] | several | - | - | -
beta-glucuronidase reaction product export cerivastatin-M1, periplasmatic | cerivastatin-M1 [cytosol] -> cerivastatin-M1 [periplasm] | several | - | - | -
cerivastatin-M1 diffusion extracellular to periplasm | cerivastatin-M1 [extracellular space] <-> cerivastatin-M1 [periplasm] | several | - | - | -
beta-glucuronidase reaction product export cerivastatin-M23, periplasmatic | cerivastatin-M23 [cytosol] -> cerivastatin-M23 [periplasm] | several | - | - | -
cerivastatin-M23 diffusion extracellular to periplasm | cerivastatin-M23 [extracellular space] <-> cerivastatin-M23 [periplasm] | several | - | - | -
cytosine diffusion extracellular to periplasm | cytosine [extracellular space] <-> cytosine [periplasm] | several | - | - | -
cytosine transport in via proton symport, periplasmatic | cytosine [periplasm] + proton [periplasm] -> cytosine [cytosol] + proton [cytosol] | several | - | - | -
crotonobetaine diffusion extracellular to periplasm | crotonobetaine [extracellular space] <-> crotonobetaine [periplasm] | several | - | - | -
Crotonobetaine transport, periplasmatic | crotonobetaine [cytosol] -> crotonobetaine [periplasm] | several | - | - | -
Cu2+ diffusion extracellular to periplasm | Cu2+ [extracellular space] <-> Cu2+ [periplasm] | several | - | - | -
Copper transport via ABC system, periplasmatic | ATP [cytosol] + Cu2+ [periplasm] + Water [cytosol] -> ADP [cytosol] + Cu2+ [cytosol] + proton [cytosol] + hydrogenphosphate [cytosol] | several | - | - | -
Copper export via ATPase, periplasmatic | ATP [cytosol] + Cu2+ [cytosol] + Water [cytosol] -> ADP [cytosol] + Cu2+ [periplasm] + proton [cytosol] + hydrogenphosphate [cytosol] | several | - | - | -
cerivastatin-M1-glucuronide diffusion extracellular to periplasm | cerivastatin-M1-glucuronide [extracellular space] <-> cerivastatin-M1-glucuronide [periplasm] | several | - | - | -

Subsystem: Transport, periplasmatic